4-aminobutanoate degradation I in Megasphaera sp. MJR8396C
Subsystem of 2775506928_genes (wtscott31/megasphaera-mjr8396c-gem), a genome-scale metabolic model of Megasphaera sp. MJR8396C. It holds 3 reactions and 2 genes.

1. beta-alanine:2-oxoglutarate aminotransferase, EC 2.6.1.19
   2-Oxoglutarate + beta-Alanine <-> L-Glutamate + 3-Oxopropanoate  (cytosol)
   KEGG R00908; MetaNetX MNXR95862

2. 4-Aminobutanoate:2-oxoglutarate aminotransferase, EC 2.6.1.19
   2-Oxoglutarate + GABA <-> L-Glutamate + 4-Oxobutanoate  (cytosol)
   KEGG R01648; MetaNetX MNXR95186

3. Succinate-semialdehyde:NAD+ oxidoreductase, EC 1.2.1.24
   H2O + NAD + 4-Oxobutanoate -> 2 H+ + NADH + Succinate  (cytosol)
   Genes: 2776383028 or 2776383276
   KEGG R00713; MetaNetX MNXR104540